AGORA2 Streptococcus mutans UA159: Tyrosine metabolism
Organism: Streptococcus mutans UA159
5 reactions and 22 genes.

1. 3, 4-Dihydroxyphenylethyleneglycol:NAD+ Oxidoreductase, EC 1.1.1.1
   3,4-Dihydroxymandelaldehyde + H+ + NADH <-> 3,4-Dihydroxyphenylethyleneglycol + NAD+  (cytosol)
   Genes: NP_722179.1 or SMU_1867c or SMU_148 or NP_720594.1

2. prephenate dehydrogenase, EC 1.3.1.12
   NAD+ + Prephenate -> 3-(4-hydroxyphenyl)pyruvate + CO2 + NADH  (cytosol)
   Genes: NP_721195.1 or SMU_781

3. Tyrosine Transaminase, EC 2.6.1.1, 2.6.1.5, 2.6.1.57, 2.6.1.9
   2-Oxoglutarate + L-tyrosine <-> 3-(4-hydroxyphenyl)pyruvate + L-glutamate  (cytosol)
   Genes: (SMU_1312 or SMU_816 or NP_721683.1 or SMU_640c) or SMU_24 or ((SMU_1273 or NP_721649.1) and unknown gene)

4. PrephenateNADP+ oxidoreductase(decarboxylating), EC 1.3.1.13
   NADP+ + Prephenate -> 3-(4-hydroxyphenyl)pyruvate + CO2 + NADPH  (cytosol)
   Genes: SMU_781 or NP_721195.1

5. ATP:[protein]-L-tyrosine O-phosphotransferase (receptor-type)
   ATP + H+ + Protein tyrosine <-> Protein Tyrosine Phosphate + ADP  (cytosol)
   Genes: NP_720926.1 or NP_721430.1 or SMU_45 or NP_721404.1 or SMU_44 or NP_721531.1 or NP_721890.1 or NP_722264.1 or NP_721328.1

Genes: NP_722179.1, SMU_1867c, SMU_148, NP_720594.1, NP_721195.1, SMU_781, NP_720926.1, NP_721430.1, SMU_45, NP_721404.1, SMU_44, NP_721531.1, NP_721890.1, NP_722264.1, NP_721328.1, SMU_1312, SMU_816, NP_721683.1, SMU_640c, SMU_24, SMU_1273, NP_721649.1